A KEGG organism pathway
Organism: Veillonella rodentium (Prokaryotes > Bacteria > other Bacillota > Veillonella)
Projected from a reference pathway through KEGG orthologs, so not all of it need apply to this organism.

[Reaction sequence 1]
Step 1: Glycerone phosphate <=> D-Glyceraldehyde 3-phosphate. D-Glyceraldehyde 3-phosphate <=> Glycerone phosphate (R01015, EC 5.3.1.1). Catalysed by triosephosphate isomerase (TIM): tpiA (44547418_01157).
Step 2: D-Glyceraldehyde 3-phosphate <=> 3-Phospho-D-glyceroyl phosphate. D-Glyceraldehyde 3-phosphate + Orthophosphate + NAD+ <=> 3-Phospho-D-glyceroyl phosphate + NADH + H+ (R01061, EC 1.2.1.12). Catalysed by glyceraldehyde 3-phosphate dehydrogenase (phosphorylating): gap (44547418_01159).
Step 3: 3-Phospho-D-glyceroyl phosphate <=> 3-Phospho-D-glycerate. ATP + 3-Phospho-D-glycerate <=> ADP + 3-Phospho-D-glyceroyl phosphate (R01512, EC 2.7.2.3). Catalysed by phosphoglycerate kinase: pgk (44547418_01158).
Step 4: 3-Phospho-D-glycerate <=> 2-Phospho-D-glycerate. 2-Phospho-D-glycerate <=> 3-Phospho-D-glycerate (R01518, EC 5.4.2.12). Catalysed by 2,3-bisphosphoglycerate-independent phosphoglycerate mutase: gpmI (44547418_01156).
Step 5: 2-Phospho-D-glycerate <=> Phosphoenolpyruvate. 2-Phospho-D-glycerate <=> Phosphoenolpyruvate + H2O (R00658, EC 4.2.1.11). Catalysed by enolase 1/2/3: eno (44547418_01155).
Step 6: Phosphoenolpyruvate => Pyruvate. ATP + Pyruvate <=> ADP + Phosphoenolpyruvate (R00200, EC 2.7.1.40). Catalysed by pyruvate kinase: pyk (44547418_01491).

[Reaction sequence 2]
Step 1: D-Fructose 6-phosphate + D-Glyceraldehyde 3-phosphate <=> D-Erythrose 4-phosphate + D-Xylulose 5-phosphate (R01067, EC 2.2.1.1). Catalysed by transketolase: tktA (44547418_00815), dxs_3 (44547418_00816).
Step 2: D-Erythrose 4-phosphate + D-Fructose 6-phosphate <=> Sedoheptulose 7-phosphate + D-Glyceraldehyde 3-phosphate. Sedoheptulose 7-phosphate + D-Glyceraldehyde 3-phosphate <=> D-Erythrose 4-phosphate + D-Fructose 6-phosphate (R08575, EC 2.2.1.2). Catalysed by transaldolase: tal (44547418_00537).
Step 3: Sedoheptulose 7-phosphate + D-Glyceraldehyde 3-phosphate <=> D-Ribose 5-phosphate + D-Xylulose 5-phosphate (R01641, EC 2.2.1.1). Catalysed by transketolase: tktA, dxs_3.
Step 4: D-Xylulose 5-phosphate <=> D-Ribulose 5-phosphate. D-Ribulose 5-phosphate <=> D-Xylulose 5-phosphate (R01529, EC 5.1.3.1). Catalysed by ribulose-phosphate 3-epimerase: rpe_1 (44547418_00081), rpe_2 (44547418_00871).
Step 5: D-Ribulose 5-phosphate <=> D-Ribose 5-phosphate. D-Ribose 5-phosphate <=> D-Ribulose 5-phosphate (R01056, EC 5.3.1.6). Catalysed by ribose 5-phosphate isomerase B: rpiB (44547418_01163).

[Reaction sequence 3]
Step 1: L-Serine => O-Acetyl-L-serine. L-Serine + Acetyl-CoA <=> O-Acetyl-L-serine + CoA (R00586, EC 2.3.1.30). Catalysed by serine O-acetyltransferase: cysE (44547418_00150).
Step 2: O-Acetyl-L-serine + Hydrogen sulfide => L-Cysteine. O-Acetyl-L-serine + Hydrogen sulfide <=> L-Cysteine + Acetate (R00897, EC 2.5.1.47). Catalysed by cysteine synthase: cysK (44547418_01680).

[Reaction sequence 4]
Step 1: Acetyl-CoA <=> Acetyl phosphate. Acetyl-CoA + Orthophosphate <=> CoA + Acetyl phosphate (R00230, EC 2.3.1.8). Catalysed by phosphate acetyltransferase: eutD (44547418_01814).
Step 2: Acetyl phosphate <=> Acetate. ATP + Acetate <=> ADP + Acetyl phosphate (R00315, EC 2.7.2.1). Catalysed by acetate kinase: ackA (44547418_01313).

[Reaction sequence 5 (genes listed for only part of it)]
Step 1: CO2 + D-Ribulose 1,5-bisphosphate => 3-Phospho-D-glycerate. Reaction R00024. No gene is listed for this step.
Step 2: 3-Phospho-D-glycerate <=> 3-Phospho-D-glyceroyl phosphate. Reaction R01512 (pgk), as in step 3 of reaction sequence 1.
Step 3: 3-Phospho-D-glyceroyl phosphate <=> D-Glyceraldehyde 3-phosphate. Reaction R01061 (gap), as in step 2 of reaction sequence 1.
Step 4: D-Glyceraldehyde 3-phosphate <=> Glycerone phosphate. Reaction R01015 (tpiA), as in step 1 of reaction sequence 1.
Step 5: D-Glyceraldehyde 3-phosphate + Glycerone phosphate <=> D-Fructose 1,6-bisphosphate. D-Fructose 1,6-bisphosphate <=> Glycerone phosphate + D-Glyceraldehyde 3-phosphate (R01068, EC 4.1.2.13). Catalysed by fructose-bisphosphate aldolase, class II: fba (44547418_01220).
Step 6: D-Fructose 1,6-bisphosphate => D-Fructose 6-phosphate. D-Fructose 1,6-bisphosphate + H2O <=> D-Fructose 6-phosphate + Orthophosphate (R00762, EC 3.1.3.11). Catalysed by fructose-1,6-bisphosphatase II: glpX (44547418_00538).
Step 7: D-Fructose 6-phosphate + D-Glyceraldehyde 3-phosphate <=> D-Erythrose 4-phosphate + D-Xylulose 5-phosphate. Reaction R01067 (tktA, dxs_3), as in step 1 of reaction sequence 2.
Step 8: D-Erythrose 4-phosphate + Glycerone phosphate => Sedoheptulose 1,7-bisphosphate. Sedoheptulose 1,7-bisphosphate <=> Glycerone phosphate + D-Erythrose 4-phosphate (R01829, EC 4.1.2.13). Catalysed by fructose-bisphosphate aldolase, class II: fba.
Step 9: From the product of step 7: D-Erythrose 4-phosphate + D-Fructose 6-phosphate <=> Sedoheptulose 7-phosphate + D-Glyceraldehyde 3-phosphate. Reaction R08575 (tal), as in step 2 of reaction sequence 2.
Step 10: From the product of step 8: Sedoheptulose 1,7-bisphosphate => Sedoheptulose 7-phosphate. Reaction R01845. No gene is listed for this step.
Step 11: Sedoheptulose 7-phosphate + D-Glyceraldehyde 3-phosphate <=> D-Ribose 5-phosphate + D-Xylulose 5-phosphate. Reaction R01641 (tktA, dxs_3), as in step 3 of reaction sequence 2.
Step 12: D-Ribose 5-phosphate <=> D-Ribulose 5-phosphate. Reaction R01056 (rpiB), as in step 5 of reaction sequence 2.
Step 13: From the product of step 11: D-Xylulose 5-phosphate <=> D-Ribulose 5-phosphate. Reaction R01529 (rpe_1, rpe_2), as in step 4 of reaction sequence 2.
Step 14: D-Ribulose 5-phosphate => D-Ribulose 1,5-bisphosphate. Reaction R01523. No gene is listed for this step.

[Reaction sequence 6 (genes listed for only part of it)]
Step 1: alpha-D-Glucose => alpha-D-Glucose 6-phosphate. Reaction R01786 or R02189 or R09085. No gene is listed for this step.
Step 2: alpha-D-Glucose 6-phosphate <=> D-Fructose 6-phosphate (R13199, EC 5.3.1.9). Catalysed by glucose-6-phosphate isomerase: pgi (44547418_00679).
Step 3: D-Fructose 6-phosphate => D-Fructose 1,6-bisphosphate. ATP + D-Fructose 6-phosphate <=> ADP + D-Fructose 1,6-bisphosphate (R00756, EC 2.7.1.11). Catalysed by 6-phosphofructokinase 1: pfkA (44547418_01088).
Step 4: D-Fructose 1,6-bisphosphate <=> Glycerone phosphate + D-Glyceraldehyde 3-phosphate. Reaction R01068 (fba), as in step 5 of reaction sequence 5.
Step 5: Glycerone phosphate <=> D-Glyceraldehyde 3-phosphate. Reaction R01015 (tpiA), as in step 1 of reaction sequence 1.
Step 6: D-Glyceraldehyde 3-phosphate <=> 3-Phospho-D-glyceroyl phosphate. Reaction R01061 (gap), as in step 2 of reaction sequence 1.
Step 7: 3-Phospho-D-glyceroyl phosphate <=> 3-Phospho-D-glycerate. Reaction R01512 (pgk), as in step 3 of reaction sequence 1.
Step 8: 3-Phospho-D-glycerate <=> 2-Phospho-D-glycerate. Reaction R01518 (gpmI), as in step 4 of reaction sequence 1.
Step 9: 2-Phospho-D-glycerate <=> Phosphoenolpyruvate. Reaction R00658 (eno), as in step 5 of reaction sequence 1.
Step 10: Phosphoenolpyruvate => Pyruvate. Reaction R00200 (pyk), as in step 6 of reaction sequence 1.

[Reaction sequence 7 (genes listed for only part of it)]
Step 1: CO2 <=> CO. CO + H2O + 2 Oxidized ferredoxin <=> CO2 + 2 Reduced ferredoxin + 2 H+ (R07157, EC 1.2.7.4). Catalysed by anaerobic carbon-monoxide dehydrogenase catalytic subunit: cooS2 (44547418_00230).
Step 2: From the substrate of step 1: CO2 => Formate. Reaction R00134 or R12754. No gene is listed for this step.
Step 3: Formate + Tetrahydrofolate => 10-Formyltetrahydrofolate. Tetrahydrofolate + Formate + ATP <=> ADP + Orthophosphate + 10-Formyltetrahydrofolate (R00943, EC 6.3.4.3). Catalysed by formate--tetrahydrofolate ligase: fhs1 (44547418_01371).
Step 4: 10-Formyltetrahydrofolate => 5,10-Methenyltetrahydrofolate. 5,10-Methenyltetrahydrofolate + H2O <=> 10-Formyltetrahydrofolate + H+ (R01655, EC 3.5.4.9). Catalysed by methylenetetrahydrofolate dehydrogenase (NADP+) / methenyltetrahydrofolate cyclohydrolase: folD (44547418_01617); methenyltetrahydrofolate cyclohydrolase: fchA (44547418_01370).
Step 5: 5,10-Methenyltetrahydrofolate => 5,10-Methylenetetrahydrofolate. 5,10-Methylenetetrahydrofolate + NADP+ <=> 5,10-Methenyltetrahydrofolate + NADPH (R01220, EC 1.5.1.5). Catalysed by methylenetetrahydrofolate dehydrogenase (NADP+) / methenyltetrahydrofolate cyclohydrolase: folD.
Step 6: 5,10-Methylenetetrahydrofolate => 5-Methyltetrahydrofolate. 5-Methyltetrahydrofolate + NAD+ <=> 5,10-Methylenetetrahydrofolate + NADH + H+ (R07168, EC 1.5.1.54). Catalysed by methylenetetrahydrofolate reductase (NADH): metF (44547418_01908).
Step 7: CO + 5-Methyltetrahydrofolate => Tetrahydrofolate + Acetyl-CoA. Reaction R02289 then R08433 or R10243. No gene is listed for this step.

[Reaction sequence 8 (genes listed for only part of it)]
Step 1: 2-Oxoglutarate + Enzyme N6-(lipoyl)lysine => [Dihydrolipoyllysine-residue succinyltransferase] S-succinyldihydrolipoyllysine. Reaction R00621 then R03316 or R01700. No gene is listed for this step.
Step 2: [Dihydrolipoyllysine-residue succinyltransferase] S-succinyldihydrolipoyllysine => Succinyl-CoA + Enzyme N6-(dihydrolipoyl)lysine. Reaction R02570. No gene is listed for this step.
Step 3: Enzyme N6-(dihydrolipoyl)lysine => Enzyme N6-(lipoyl)lysine. Reaction R07618. No gene is listed for this step.
* Alternative to steps 1-2: 2-Oxoglutarate <=> Succinyl-CoA. 2 Reduced ferredoxin + Succinyl-CoA + CO2 + 2 H+ <=> 2 Oxidized ferredoxin + 2-Oxoglutarate + CoA (R01197, EC 1.2.7.11, 1.2.7.3). Catalysed by 2-oxoglutarate/2-oxoacid ferredoxin oxidoreductase subunit alpha: 44547418_01555; 2-oxoglutarate/2-oxoacid ferredoxin oxidoreductase subunit beta: porB (44547418_01554).
Step 4: Succinyl-CoA <=> Succinate. Succinyl-CoA + Acetate <=> Acetyl-CoA + Succinate (R10343, EC 2.8.3.18). Catalysed by succinyl-CoA:acetate CoA-transferase: scpC (44547418_01331).
Step 5: Succinate <=> Fumarate. Quinone + Succinate <=> Hydroquinone + Fumarate (R02164, EC 1.3.5.1). Catalysed by succinate dehydrogenase iron-sulfur subunit: frdB (44547418_01797); succinate dehydrogenase cytochrome b subunit: 44547418_01796.
Step 6: Fumarate <=> (S)-Malate. (S)-Malate <=> Fumarate + H2O (R01082, EC 4.2.1.2). Catalysed by fumarate hydratase subunit alpha: ttdA_2 (44547418_01627), ttdA_3 (44547418_01706); fumarate hydratase subunit beta: fumB (44547418_01626), fumA (44547418_01705); fumarate hydratase, class II: fumC (44547418_01753).
Step 7: (S)-Malate => Oxaloacetate. Reaction R00342 or R00361. No gene is listed for this step.

[Reaction sequence 9 (genes listed for only part of it)]
Step 1: Propanoyl-CoA => (S)-Methylmalonyl-CoA. Reaction R01859. No gene is listed for this step.
Step 2: (S)-Methylmalonyl-CoA => (R)-Methylmalonyl-CoA. (R)-Methylmalonyl-CoA <=> (S)-Methylmalonyl-CoA (R02765, EC 5.1.99.1). Catalysed by methylmalonyl-CoA/ethylmalonyl-CoA epimerase: 44547418_01327.
Step 3: (R)-Methylmalonyl-CoA <=> Succinyl-CoA (R00833, EC 5.4.99.2). Catalysed by methylmalonyl-CoA mutase: mutB_2 (44547418_01857), scpA_3 (44547418_01858); methylmalonyl-CoA mutase, N-terminal domain: mutB_1 (44547418_01330); methylmalonyl-CoA mutase, C-terminal domain: scpA_2 (44547418_01329).

[Further reactions]
* Acetoacetyl-CoA <=> Acetyl-CoA. 2 Acetyl-CoA <=> CoA + Acetoacetyl-CoA (R00238, EC 2.3.1.9). Catalysed by acetyl-CoA C-acetyltransferase: paaJ (44547418_00672).
* Acetyl-CoA <=> Pyruvate. 2 Reduced ferredoxin + Acetyl-CoA + CO2 + 2 H+ <=> 2 Oxidized ferredoxin + Pyruvate + CoA (R01196, EC 1.2.7.1, 1.2.7.11). Catalysed by 2-oxoglutarate/2-oxoacid ferredoxin oxidoreductase subunit alpha: 44547418_01555; 2-oxoglutarate/2-oxoacid ferredoxin oxidoreductase subunit beta: porB; pyruvate-ferredoxin/flavodoxin oxidoreductase: porA (44547418_01482).
* Pyruvate => Phosphoenolpyruvate. ATP + Pyruvate + H2O <=> AMP + Phosphoenolpyruvate + Orthophosphate (R00199, EC 2.7.9.2). Catalysed by pyruvate, water dikinase: ppsA (44547418_01074).
* (2S)-Ethylmalonyl-CoA <=> (2R)-Ethylmalonyl-CoA (R09979, EC 5.1.99.1). Catalysed by methylmalonyl-CoA/ethylmalonyl-CoA epimerase: 44547418_01327.
* Acetyl-CoA <=> Pyruvate. Pyruvate + CoA + Oxidized flavodoxin <=> Acetyl-CoA + CO2 + Reduced flavodoxin (R10866, EC 1.2.8.1). Catalysed by pyruvate-ferredoxin/flavodoxin oxidoreductase: porA.
* Pyruvate => Oxaloacetate. ATP + Pyruvate + HCO3- <=> ADP + Orthophosphate + Oxaloacetate (R00344, EC 6.4.1.1). Catalysed by pyruvate carboxylase: cfiB (44547418_00761).
* Glycine => L-Serine. 5,10-Methylenetetrahydrofolate + Glycine + H2O <=> Tetrahydrofolate + L-Serine (R00945, EC 2.1.2.1). Catalysed by glycine hydroxymethyltransferase: glyA (44547418_01162).
* D-Glucono-1,5-lactone 6-phosphate => 6-Phospho-D-gluconate. D-Glucono-1,5-lactone 6-phosphate + H2O <=> 6-Phospho-D-gluconate (R02035, EC 3.1.1.31). Catalysed by 6-phosphogluconolactonase: pgl (44547418_01524).
* (S)-Malate <=> Pyruvate. (S)-Malate + NAD+ <=> Pyruvate + CO2 + NADH + H+ (R00214, EC 1.1.1.38). Catalysed by malate dehydrogenase (oxaloacetate-decarboxylating): tme (44547418_00456).
* Oxaloacetate => Phosphoenolpyruvate. ATP + Oxaloacetate <=> ADP + Phosphoenolpyruvate + CO2 (R00341, EC 4.1.1.49). Catalysed by phosphoenolpyruvate carboxykinase (ATP): pckA (44547418_00229).
* D-Ribose 5-phosphate <=> 5-Phospho-alpha-D-ribose 1-diphosphate. ATP + D-Ribose 5-phosphate <=> AMP + 5-Phospho-alpha-D-ribose 1-diphosphate (R01049, EC 2.7.6.1). Catalysed by ribose-phosphate pyrophosphokinase: prs (44547418_00629).
* 2-Oxoglutarate <=> L-Glutamate. L-Glutamate + NADP+ + H2O <=> 2-Oxoglutarate + Ammonia + NADPH + H+ (R00248, EC 1.4.1.3). Catalysed by glutamate dehydrogenase (NAD(P)+): rocG (44547418_01651).
* alpha-D-Glucose 6-phosphate <=> beta-D-Fructose 6-phosphate (R02740, EC 5.3.1.9). Catalysed by glucose-6-phosphate isomerase: pgi.
* L-Serine => Ammonia + Pyruvate. L-Serine <=> Pyruvate + Ammonia (R00220, EC 4.3.1.17, 4.3.1.19). Catalysed by L-serine dehydratase: sdhA_1 (44547418_01620), sdhB (44547418_01621); threonine dehydratase: tdcB (44547418_01517).
* Ammonia => Carbamoyl phosphate. ATP + Ammonia + HCO3- <=> ADP + Carbamoyl phosphate + H2O (R00150, EC 2.7.2.2). Catalysed by carbamate kinase: arcC1 (44547418_01351).

The pathway described above: Carbon metabolism - Veillonella rodentium
KEGG pathway vrm01200
Class: Pathway map

[Modules complete in this genome]
* Cysteine biosynthesis, serine => cysteine (M00021)
* Glycolysis, core module involving three-carbon compounds (M00002)
* PRPP biosynthesis, ribose-5P => PRPP (M00005)
* Pentose phosphate pathway, non-oxidative phase, fructose-6P => ribose-5P (M00007)
* Phosphate acetyltransferase-acetate kinase pathway, acetyl-CoA => acetate (M00579)
* Pyruvate oxidation, pyruvate => acetyl-CoA (M00307)
